One subsystem of bigg_iLJ478-sbml3 (dengxiao01/model_contorl), a genome-scale metabolic model of Thermotoga maritima MSB8: 4 reactions and 4 genes.
The model file names no subsystems; reactions are grouped by the subsystem or pathway that their identifiers have in BiGG, VMH, KEGG or MetaCyc, so a group may be only a fragment of its pathway.

reaction | equation | compartment | EC | gene rule | PMID
mnxr145113c3 | 5-phospho-alpha-D-ribose 1-diphosphate + guanine -> GMP + diphosphate | cytoplasm | 2.4.2.22, 2.4.2.7, 2.4.2.8 | apt;TM_1384 | -
mnxr188143c3 | GMP + H2O -> guanosine + phosphate | cytoplasm | 3.1.3.2, 3.1.3.5 | TM_1878 or surE;TM_1662 | -
mnxr192576c3 | (2S)-2-[5-amino-1-(5-phospho-beta-D-ribosyl)imidazole-4-carboxamido]succinate + 2 H(+) + ADP + phosphate <-> L-aspartate + ATP + 5-amino-1-(5-phospho-D-ribosyl)imidazole-4-carboxylate | cytoplasm | 6.3.2.6 | purC;TM_1243 | -
mnxr96118c3 | dGTP + ADP <-> ATP + dGDP | cytoplasm | 2.7.4.6 | - | -

Subsystem: Purine metabolism